# Biosynthesis of siderophore group nonribosomal peptides - Streptomyces sp. S6
KEGG pathway stry01053
Organism: Streptomyces sp. S6 (Prokaryotes > Bacteria > Actinomycetota > Streptomyces)
Genes are placed on KEGG's reference pathway by orthology. The organism may not use every step.
Class: Metabolism > Metabolism of terpenoids and polyketides

## Reactions
  (2S,3S)-2,3-Dihydro-2,3-dihydroxybenzoate => 2,3-Dihydroxybenzoate. (2S,3S)-2,3-Dihydro-2,3-dihydroxybenzoate + NAD+ <=> 2,3-Dihydroxybenzoate + NADH + H+ (R01505, EC 1.3.1.28). Catalysed by 2,3-dihydro-2,3-dihydroxybenzoate dehydrogenase: EQG64_01075, EQG64_08390, EQG64_16165.
  2,3-Dihydroxybenzoate => Enterochelin. 6 ATP + 3 2,3-Dihydroxybenzoate + 3 L-Serine <=> Enterochelin + 6 AMP + 6 Diphosphate (R07644, EC 6.3.2.14). Catalysed by enterobactin synthetase component D / holo-[acyl-carrier protein] synthase: EQG64_00190; 2,3-dihydroxybenzoate---[aryl-carrier protein] ligase: EQG64_01085.
